One subsystem of AGORA2 Streptococcus parasanguinis FW213, a genome-scale metabolic model of Streptococcus parasanguinis FW213, version 2.01: 14 reactions and 16 genes.

reaction | equation | compartment | EC | gene rule | PMID
5-Hydroxy-L-Tryptophan Decarboxy-Lyase | 5-hydroxy-L-tryptophan + H+ => CO2 + Serotonin | cytosol | 4.1.1.28 | SPAF_RS07240 or WP_014713627.1 | -
5-Hydroxykynurenamine Decarboxy-Lyase | 5-hydroxykynurenine + H+ => 5-Hydroxykynurenamine + CO2 | cytosol | 4.1.1.28 | SPAF_RS07240 or WP_014713627.1 | -
Acetyl Coenzyme A C-Acetyltransferase | 2 Acetyl-CoA <=> Acetoacetyl-CoA + CoA | cytosol | 2.3.1.9 | - | -
anthranilate synthase | chorismate + L-glutamine => anthranilate + L-glutamate + H+ + Pyruvate | cytosol | 4.1.3.27 | 1114965.3.104_1.peg | -
anthranilate phosphoribosyltransferase | anthranilate + 5-Phospho-alpha-D-ribose 1-diphosphate => Diphosphate + N-(5-Phospho-D-ribosyl)anthranilate | cytosol | 2.4.2.18 | 1114965.3.106_5.peg | -
phosphoribosylanthranilate isomerase | N-(5-Phospho-D-ribosyl)anthranilate <=> 1-(2-Carboxyphenylamino)-1-deoxy-D-ribulose 5-phosphate | cytosol | 5.3.1.24 | 1114965.3.108_6.peg | -
indole-3-glycerol-phosphate synthase | 1-(2-Carboxyphenylamino)-1-deoxy-D-ribulose 5-phosphate + H+ => C-(3-Indolyl)-glycerol 3-phosphate + CO2 + H2O | cytosol | 4.1.1.48 | 1114965.3.107_9.peg | -
tryptophan synthase (indoleglycerol phosphate) | C-(3-Indolyl)-glycerol 3-phosphate + L-serine => Glyceraldehyde 3-phosphate + H2O + L-tryptophan | cytosol | 4.2.1.20 | 1114965.3.109_11.peg or 1114965.3.110_10.peg or 1114965.3.558_11.peg | -
(1S,2R)-1-C-(indol-3-yl)glycerol 3-phosphate | C-(3-Indolyl)-glycerol 3-phosphate <=> Glyceraldehyde 3-phosphate + Indole | cytosol | 4.2.1.20 | SPAF_RS00660 and (SPAF_RS03105 or SPAF_RS00655) | -
tryptophan synthase (indole) | Indole + L-serine => H2O + L-tryptophan | cytosol | 4.2.1.122, 4.2.1.20 | SPAF_RS00660 and (SPAF_RS00655 or SPAF_RS03105) | -
L-Tryptophan Decarboxy-Lyase | H+ + L-tryptophan => CO2 + Tryptamine | cytosol | 4.1.1.28 | SPAF_RS07240 or WP_014713627.1 | -
anthranilate synthase 2 | chorismate + Ammonium => anthranilate + H2O + H+ + Pyruvate | cytosol | 4.1.3.27 | SPAF_RS00635 and SPAF_RS00630 | -
5-(2-Formylethyl)-4,6-dihydroxypicolinate: NADP+ Oxidoreductase | 5-(beta-Formylethyl)-4,6-dihydroxypicolinate + H2O + NADP+ <=> 5-(beta-Carboxyethyl)-4,6-dihydroxypicolinate + 2 H+ + NADPH | cytosol | - | SPAF_RS05495 or WP_041826317.1 | -
5-(2-Formylethyl)-4,6-dihydroxypicolinate: NAD+ Oxidoreductase | 5-(beta-Formylethyl)-4,6-dihydroxypicolinate + H2O + NAD+ <=> 5-(beta-Carboxyethyl)-4,6-dihydroxypicolinate + 2 H+ + NADH | cytosol | - | SPAF_RS05495 or WP_041826317.1 | -

Genes: SPAF_RS07240, WP_014713627.1, 1114965.3.106_5.peg, 1114965.3.104_1.peg, SPAF_RS00635, SPAF_RS00630, SPAF_RS05495, WP_041826317.1, 1114965.3.107_9.peg, 1114965.3.108_6.peg, 1114965.3.109_11.peg, 1114965.3.110_10.peg, 1114965.3.558_11.peg, SPAF_RS00660, SPAF_RS00655, SPAF_RS03105

Subsystem: Tryptophan metabolism